Purine and Pyrimidine Biosynthesis in Stomatobaculum longum ACC2
Subsystem of EMBL GEMs Stomatobaculum longum ACC2, a genome-scale metabolic model of Stomatobaculum longum ACC2. It holds 21 reactions and 22 genes.
The model file names no subsystems; reactions are grouped by the subsystem or pathway that their identifiers have in BiGG, VMH, KEGG or MetaCyc, so a group may be only a fragment of its pathway.

1. Adenylosuccinate synthase, EC 6.3.4.4
   L-Aspartate + GTP + IMP => N6-(1,2-Dicarboxyethyl)-AMP + GDP + 2 H+ + Phosphate  (cytosol)
   Genes: HMPREF9623_RS07640 [WP_009533324_1] or HMPREF9623_RS09560 [WP_009533682_1]

2. Adenylsuccinate lyase, EC 4.3.2.2
   N6-(1,2-Dicarboxyethyl)-AMP <=> AMP + Fumarate  (cytosol)
   Genes: purB [WP_009533681_1]

3. Adenylosuccinate lyase, EC 4.3.2.2
   (S)-2-[5-Amino-1-(5-phospho-D-ribosyl)imidazole-4-carboxamido]succinate <=> 5-Amino-1-(5-Phospho-D-ribosyl)imidazole-4-carboxamide + Fumarate  (cytosol)
   Genes: purB [WP_009533681_1]

4. Phosphoribosylaminoimidazolecarboxamide formyltransferase, EC 2.1.2.3
   10-Formyltetrahydrofolate + 5-Amino-1-(5-Phospho-D-ribosyl)imidazole-4-carboxamide <=> 5-Formamido-1-(5-phospho-D-ribosyl)imidazole-4-carboxamide + 5,6,7,8-Tetrahydrofolate  (cytosol)
   Genes: HMPREF9623_RS01385 [WP_009532099_1]

5. IMP cyclohydrolase, EC 3.5.4.10
   H2O + IMP <=> 5-Formamido-1-(5-phospho-D-ribosyl)imidazole-4-carboxamide  (cytosol)
   Genes: HMPREF9623_RS01385 [WP_009532099_1]

6. Phosphoribosylglycinamide formyltransferase, EC 2.1.2.2
   10-Formyltetrahydrofolate + N1-(5-Phospho-D-ribosyl)glycinamide <=> N2-Formyl-N1-(5-phospho-D-ribosyl)glycinamide + H+ + 5,6,7,8-Tetrahydrofolate  (cytosol)
   Genes: purN [WP_009532361_1]

7. Phosphoribosylformylglycinamidine synthase, EC 6.3.5.3
   ATP + N2-Formyl-N1-(5-phospho-D-ribosyl)glycinamide + L-Glutamine + H2O => ADP + 2-(Formamido)-N1-(5-phospho-D-ribosyl)acetamidine + L-Glutamate + H+ + Phosphate  (cytosol)
   Genes: HMPREF9623_RS02795 [WP_009532382_1]

8. Phosphoribosylaminoimidazole synthase, EC 6.3.3.1
   ATP + 2-(Formamido)-N1-(5-phospho-D-ribosyl)acetamidine => ADP + 5-amino-1-(5-phospho-D-ribosyl)imidazole + 2 H+ + Phosphate  (cytosol)
   Genes: purM [WP_009532362_1]

9. Aspartate carbamoyltransferase, EC 2.1.3.2
   L-Aspartate + Carbamoyl phosphate => N-Carbamoyl-L-aspartate + H+ + Phosphate  (cytosol)
   Genes: HMPREF9623_RS01370 [WP_009532096_1] and pyrB [WP_009532097_1]

10. Dihydroorotase, EC 3.5.2.3
   (S)-Dihydroorotate + H2O <=> N-Carbamoyl-L-aspartate + H+  (cytosol)
   Genes: HMPREF9623_RS05495 [WP_009532911_1]

11. CTP synthase (glutamine), EC 6.3.4.2
   ATP + L-Glutamine + H2O + UTP => ADP + CTP + L-Glutamate + 2 H+ + Phosphate  (cytosol)

12. Dihydroorotic acid (menaquinone-8)
   (S)-Dihydroorotate + Menaquinone 8 => Menaquinol 8 + Orotate  (cytosol)
   Genes: HMPREF9623_RS02725 [WP_009532369_1] and HMPREF9623_RS02720 [WP_040799427_1]

13. Orotate phosphoribosyltransferase, EC 2.4.2.10
   Orotidine 5'-phosphate + Diphosphate <=> Orotate + 5-Phospho-alpha-D-ribose 1-diphosphate  (cytosol)
   Genes: pyrE [WP_009532367_1]

14. Glutamine phosphoribosyldiphosphate amidotransferase, EC 2.4.2.14
   L-Glutamine + H2O + 5-Phospho-alpha-D-ribose 1-diphosphate => L-Glutamate + Diphosphate + 5-Phospho-beta-D-ribosylamine  (cytosol)
   Genes: HMPREF9623_RS05835 [WP_009532969_1]

15. Phosphoribosylglycinamide synthase, EC 6.3.4.13
   ATP + Glycine + 5-Phospho-beta-D-ribosylamine <=> ADP + N1-(5-Phospho-D-ribosyl)glycinamide + H+ + Phosphate  (cytosol)
   Genes: purD [WP_009532360_1]

16. Dihydoorotic acid dehydrogenase  irreversible, EC 1.3.99.11
   (S)-Dihydroorotate + O2 => Hydrogen peroxide + Orotate  (cytosol)
   Genes: HMPREF9623_RS02725 [WP_009532369_1] and HMPREF9623_RS02720 [WP_040799427_1]

17. IMP dehydrogenase, EC 1.1.1.205
   H2O + IMP + NAD+ => H+ + NADH + Xanthosine 5'-phosphate  (cytosol)
   Genes: HMPREF9623_RS00845 [WP_009531994_1] or HMPREF9623_RS07670 [WP_009533330_1]

18. GMP synthase, EC 6.3.5.2
   ATP + L-Glutamine + H2O + Xanthosine 5'-phosphate => AMP + L-Glutamate + GMP + 2 H+ + Diphosphate  (cytosol)
   Genes: guaA [WP_009533291_1]

19. Guanylate kinase  GMPdATP, EC 2.7.4.8
   DATP + GMP <=> DADP + GDP  (cytosol)
   Genes: gmk [WP_040799159_1]

20. Orotidine-5'-phosphate decarboxylase, EC 4.1.1.23
   H+ + Orotidine 5'-phosphate => CO2 + UMP  (cytosol)
   Genes: pyrF [WP_009532370_1]

21. Phosphoribosylaminoimidazolesuccinocarboxamide synthase, EC 6.3.2.6
   5-amino-1-(5-phospho-D-ribosyl)imidazole-4-carboxylate + L-Aspartate + ATP => (S)-2-[5-Amino-1-(5-phospho-D-ribosyl)imidazole-4-carboxamido]succinate + ADP + H+ + Phosphate  (cytosol)
   Genes: HMPREF9623_RS09515 [WP_009533673_1] or HMPREF9623_RS10645 [WP_009533869_1]

Genes: purB, HMPREF9623_RS07640, HMPREF9623_RS09560, HMPREF9623_RS01385, HMPREF9623_RS01370, pyrB, HMPREF9623_RS02725, HMPREF9623_RS02720, HMPREF9623_RS05495, purN, gmk, HMPREF9623_RS05835, guaA, HMPREF9623_RS00845, HMPREF9623_RS07670, pyrF, pyrE, purD, purM, HMPREF9623_RS09515, HMPREF9623_RS10645, HMPREF9623_RS02795